Pentose and glucuronate interconversions in Campylobacter jejuni subsp. jejuni 00-2544
Subsystem of 1383068.3 (emmamglass/PATHGENN), a genome-scale metabolic model of Campylobacter jejuni subsp. jejuni 00-2544. It holds 3 reactions and 4 genes.
The model file names no subsystems; reactions are grouped by the subsystem or pathway that their identifiers have in BiGG, VMH, KEGG or MetaCyc, so a group may be only a fragment of its pathway.
Gene identifiers with a prefix, such as cjs:CJS3_0475, appear to be sequence matches in KEGG and can belong to other species.

1. GALU (rxn38117_c), EC 2.7.7.9
   UTP + Glucose-1-phosphate <-> PPi + UDP-glucose  (cytosol)
   Genes: cje:Cj1536c

2. D-Altronate Hydro-Lyase (2-Dehydro-3-Deoxy-D-Gluconate-Forming) (rxn01122_c), EC 4.2.1.7
   D-Altronate -> H2O + 2-keto-3-deoxygluconate  (cytosol)
   Genes: cjs:CJS3_0475 or cjej:N564_00469

3. 2-Dehydro-3-Deoxy-D-Pentonate Glycolaldehyde-Lyase (Pyruvate-Forming) (rxn01306_c), EC 4.1.2.28
   2-Dehydro-3-deoxy-D-xylonate <-> Pyruvate + Glycolaldehyde  (cytosol)
   Genes: pls:VT03_03445